Path2Models BMID000000142532: Tyrosine metabolism
Organism: Desulfobacula toluolica (strain DSM 7467 / Tol2)
11 reactions and 4 genes.
The model assigns no subsystems; reactions are grouped by the KEGG pathway of their KEGG reaction, so a group may be only a fragment of its pathway. Arrows are two-way because the pipeline did not curate directions.

1. L-Normetanephrine:oxygen oxidoreductase (deaminating) (copper-containing) (MNXR55694_i), EC 1.4.3.4
   H2O + dioxygen + L-Normetanephrine <-> NH4(+) + 3-methoxy-4-hydroxyphenylglycolaldehyde + hydrogen peroxide  (intracellular)
   Genes: TOL2_C26700

2. L-Metanephrine:oxygen oxidoreductase (deaminating) (flavin-containing) (MNXR56292_i), EC 1.4.3.4
   H(+) + H2O + dioxygen + Metanephrine <-> H(+) + 3-methoxy-4-hydroxyphenylglycolaldehyde + hydrogen peroxide + methylammonium  (intracellular)
   Genes: TOL2_C26700

3. 4-[(1R)-1-Hydroxy-2-(methylamino)ethyl]-1,2-benzenediol:oxygen oxidoreductase(deaminating)(flavin-containing) (MNXR54917_i), EC 1.4.3.4
   H2O + R-adrenaline + dioxygen <-> 3,4-dihydroxymandelaldehyde + hydrogen peroxide + methylammonium  (intracellular)
   Genes: TOL2_C26700

4. 4-[(1R)-2-Amino-1-hydroxyethyl]-1,2-benzenediol:oxygen oxidoreductase(deaminating)(flavin-containing) (MNXR54918_i), EC 1.4.3.4
   H(+) + H2O + dioxygen + noradrenaline <-> H(+) + NH4(+) + 3,4-dihydroxymandelaldehyde + hydrogen peroxide  (intracellular)
   Genes: TOL2_C26700

5. 3,4-dihydroxyphenylethyleneglycol:NAD+ oxidoreductase (MNXR111_i), EC 1.1.1.1
   3,4-dihydroxyphenylethyleneglycol + NAD(+) <-> H(+) + NADH(2-) + 3,4-dihydroxymandelaldehyde  (intracellular)
   Genes: TOL2_C28120

6. 4-(2-Aminoethyl)-1,2-benzenediol:oxygen oxidoreductase(deaminating)(flavin-containing) (MNXR222_i), EC 1.4.3.21, 1.4.3.4, 1.4.3.6, 1.4.9.2
   H2O + dopamine + dioxygen <-> 3,4-dihydroxyphenylacetaldehyde + NH4(+) + hydrogen peroxide  (intracellular)
   Genes: TOL2_C26700

7. 3-Methoxytyramine:oxygen oxidoreductase (deaminating) (copper-containing) (MNXR179_i), EC 1.4.3.4
   H2O + 3-methoxytyramine + dioxygen <-> NH4(+) + hydrogen peroxide + (4-hydroxy-3-methoxyphenyl)acetaldehyde  (intracellular)
   Genes: TOL2_C26700

8. Tyramine:oxygen oxidoreductase(deaminating)(flavin-containing) (MNXR5174_i), EC 1.4.3.21, 1.4.3.22, 1.4.3.4, 1.4.3.6, 1.4.9.2
   H2O + dioxygen + tyramine <-> NH4(+) + hydrogen peroxide + (4-hydroxyphenyl)acetaldehyde  (intracellular)
   Genes: TOL2_C26700

9. L-Tyrosine:oxygen oxidoreductase (deaminating) (MNXR14134_i), EC 1.4.3.2
   H(+) + H2O + dioxygen + L-tyrosine zwitterion <-> H(+) + NH4(+) + 3-(4-hydroxyphenyl)pyruvate + hydrogen peroxide  (intracellular)
   Genes: TOL2_C15100 or TOL2_C31430

10. L-tyrosine:2-oxoglutarate aminotransferase (MNXR32524_i), EC 2.6.1.1, 2.6.1.5, 2.6.1.57, 2.6.1.9
   2-oxoglutarate + L-tyrosine zwitterion <-> 3-(4-hydroxyphenyl)pyruvate + L-glutamate  (intracellular)
   Genes: TOL2_C15100 or TOL2_C31430

11. L-tyrosine:pyruvate aminotransferase (MNXR18726_i), EC 2.6.1.58
   pyruvate + L-tyrosine zwitterion <-> 3-(4-hydroxyphenyl)pyruvate + L-alanine zwitterion  (intracellular)
   Genes: TOL2_C15100 or TOL2_C31430

Genes: TOL2_C26700, TOL2_C28120, TOL2_C15100, TOL2_C31430